One subsystem of MycoTube_base (Unsaif/metabolic_modelling_advancements), a genome-scale metabolic model of an organism or community that the file does not name: 20 reactions and 9 genes.
The model file names no subsystems; reactions are grouped by the subsystem or pathway that their identifiers have in BiGG, VMH, KEGG or MetaCyc, so a group may be only a fragment of its pathway.

1. FASm220
   3 H+ + (S)-Methylmalonyl-CoA + 2 NADPH + Arachidic acid -> CO2 + CoA + H2O + 2 NADP+ + Methyl behenic acid  (cytosol)
   Genes: NP_217456.1

2. FASm240
   3 H+ + (S)-Methylmalonyl-CoA + 2 NADPH + Methyl behenic acid -> CO2 + CoA + H2O + 2 NADP+ + Dimethyl lignoceric acid  (cytosol)
   Genes: NP_217456.1

3. FASm260
   3 H+ + (S)-Methylmalonyl-CoA + 2 NADPH + Dimethyl lignoceric acid -> CO2 + CoA + H2O + 2 NADP+ + Tri-methyl hexacosanoate  (cytosol)
   Genes: NP_217456.1

4. FASm280
   3 H+ + (S)-Methylmalonyl-CoA + 2 NADPH + Tri-methyl hexacosanoate -> CO2 + CoA + H2O + 2 NADP+ + Tetra-methyl octacosanoate  (cytosol)
   Genes: NP_217456.1

5. PDIMAS
   2 H+ + 2 Tetra-methyl octacosanoate + Phthiocerol A -> 2 H2O + Phthiocerol dimycocerosate A (Mtb)  (cytosol)
   Genes: NP_217457.1

6. PPDIMAS
   2 H+ + 2 Tetra-methyl octacosanoate + Phenolphtiocerol -> 2 H2O + Phenol phthiocerol dimycocerosate (Mtb)  (cytosol)
   Genes: NP_217457.1

7. GGLUCT2
   5 L Glutamyl L alanine -> L-Alanine + 5-Oxoproline  (cytosol)

8. AACPS11
   4-Hydroxybenzoate + Acyl carrier protein + ATP -> AMP + Diphosphate + 4-hydroxybenzoyl ACP  (cytosol)

9. FASPHDCA
   24 H+ + 8 Malonyl-[acyl-carrier protein] + 16 NADPH + 4-hydroxybenzoyl ACP -> 8 Acyl carrier protein + 8 CO2 + 8 H2O + 16 NADP+ + Phenol palmitic acid ACP  (cytosol)

10. ARACHTA
   Acyl carrier protein + Arachidyl coenzyme A <-> CoA + Eicosanoyl-ACP (n-C20:0)  (cytosol)

11. PREPTHS
   14 H+ + 2 Malonyl-CoA + 2 (S)-Methylmalonyl-CoA + 10 NADPH + Eicosanoyl-ACP (n-C20:0) -> 2 CO2 + 4 CoA + 5 H2O + 10 NADP+ + Phthiocerol precursor bound ACP  (cytosol)
   Genes: NP_217447.1 and NP_217448.1 and NP_217449.1 and NP_217450.1 and NP_217451.1

12. PREPHACPH
   H2O + Phthiocerol precursor bound ACP -> Acyl carrier protein + H+ + Phthiocerol precursor  (cytosol)
   Genes: NP_217444.1

13. PREPTTA
   Acyl carrier protein + Phthiocerol precursor bound coenzyme A <-> CoA + Phthiocerol precursor bound ACP  (cytosol)

14. FACOALPREPH
   ATP + CoA + Phthiocerol precursor -> AMP + Diphosphate + Phthiocerol precursor bound coenzyme A  (cytosol)
   Genes: NP_217446.2

15. PHTHDLS
   H+ + Phthiocerol precursor -> CO2 + Phthiodolone  (cytosol)

16. PHTHS
   S-Adenosyl-L-methionine + NADPH + Phthiodolone -> S-Adenosyl-L-homocysteine + NADP+ + Phthiocerol A  (cytosol)

17. PREPTHS2
   14 H+ + 2 Malonyl-CoA + 2 (S)-Methylmalonyl-CoA + 10 NADPH + Phenol palmitic acid ACP -> 2 CO2 + 4 CoA + 5 H2O + 10 NADP+ + Phenolic phthiocerol precursor bound ACP  (cytosol)
   Genes: NP_217447.1 and NP_217448.1 and NP_217449.1 and NP_217450.1 and NP_217451.1

18. PREPPACPH
   H2O + Phenolic phthiocerol precursor bound ACP -> Acyl carrier protein + H+ + Phenolic phthiocerol precursor  (cytosol)
   Genes: NP_217444.1

19. PHTHDLS2
   H+ + Phenolic phthiocerol precursor -> CO2 + Phenolic phthiodiolone  (cytosol)

20. PHTHS2
   S-Adenosyl-L-methionine + NADPH + Phenolic phthiodiolone -> S-Adenosyl-L-homocysteine + NADP+ + Phenolphtiocerol  (cytosol)

Genes: NP_217446.2, NP_217456.1, NP_217457.1, NP_217444.1, NP_217447.1, NP_217448.1, NP_217449.1, NP_217450.1, NP_217451.1

Subsystem: Membrane Metabolism